soybeangeorge (diCenzo-Lab/011_2023_Soybean_FBA): cutin biosynthesis
Organism: an organism or community that the file does not name
7 reactions and 20 genes.
The model file names no subsystems; reactions are grouped by the subsystem or pathway that their identifiers have in BiGG, VMH, KEGG or MetaCyc, so a group may be only a fragment of its pathway.

1. 16-hydroxypalmitate,NADPH:oxygen oxidoreductase (10-hydroxylating) (R_RXN-1062_c)
   H+ + NADPH + oxygen + 16-hydroxypalmitate → NADP+ + H2O + 10,16-dihydroxypalmitate  (cytosol)
   Genes: GN7V-56601

2. RXN-9802 (R_RXN-9802_c)
   NADP+ + 16-hydroxypalmitate → H+ + NADPH + 16-oxo-palmitate  (cytosol)
   Genes: GN7V-42724 or GN7V-43231 or GN7V-47394 or GN7V-47588 or GN7V-48713 or GN7V-52251 or GN7V-53527 or GN7V-54970 or GN7V-56474 or GN7V-57597 or GN7V-59530 or GN7V-59653 or GN7V-61137 or GN7V-61467

3. RXN-9803 (R_RXN-9803_c)
   NADP+ + H2O + 16-oxo-palmitate → 2 H+ + NADPH + hexadecanedioate  (cytosol)

4. RXN-9805 (R_RXN-9805_c)
   H+ + NADPH + oxygen + 9,10-epoxystearate → NADP+ + H2O + 9,10-epoxy-18-hydroxystearate  (cytosol)
   Genes: GN7V-51928 or GN7V-57896 or GN7V-63752 or GN7V-54714 or GN7V-41253

5. 9,10-epoxy-18-hydroxystearate hydrolase (R_RXN-1065_c)
   H2O + 9,10-epoxy-18-hydroxystearate → 9,10,18-trihydroxystearate  (cytosol)

6. 9,10-epoxystearate hydrolase (R_RXN-9806_c)
   H2O + 9,10-epoxystearate → (9R,10S)-dihydroxystearate  (cytosol)

7. 9,10-dihydroxystearate,NADPH:oxygen oxidoreductase (18-hydroxylating) (R_RXN-9807_c)
   H+ + NADPH + oxygen + (9R,10S)-dihydroxystearate → NADP+ + H2O + 9,10,18-trihydroxystearate  (cytosol)